SRR9222331.asm1 (Gibbons-Lab/2021_microbiome_course_data): Threonine and Lysine Metabolism
Organism: an organism or community that the file does not name
17 reactions and 21 genes.
The model file names no subsystems; reactions are grouped by the subsystem or pathway that their identifiers have in BiGG, VMH, KEGG or MetaCyc, so a group may be only a fragment of its pathway.

1. Aminopropanol dehydrogenase reversible (APPLDHr), EC 1.1.1.75, 2.3.1.37
   Aminoacetone + H+ + Nicotinamide adenine dinucleotide - reduced <=> 1-Aminopropan-2-ol + Nicotinamide adenine dinucleotide  (cytosol)
   Genes: k79_131_40

2. Aspartate kinase (ASPK), EC 2.7.2.4
   L-Aspartate + ATP <=> 4-Phospho-L-aspartate + ADP  (cytosol)
   Genes: k79_70_156 or k79_7_87

3. Aspartate-semialdehyde dehydrogenase (ASAD), EC 1.2.1.11
   L-Aspartate 4-semialdehyde + Nicotinamide adenine dinucleotide phosphate + Phosphate <=> 4-Phospho-L-aspartate + H+ + Nicotinamide adenine dinucleotide phosphate - reduced  (cytosol)
   Genes: k79_70_157 or k79_7_88

4. L-allo-threonine dehydrogenase (ATHRDHr), EC 1.1.1.381
   L-Allo-threonine + Nicotinamide adenine dinucleotide phosphate <=> L-2-Amino-3-oxobutanoate + H+ + Nicotinamide adenine dinucleotide phosphate - reduced  (cytosol)

5. Homoserine dehydrogenase (NADPH) (HSDy), EC 1.1.1.3
   L-Homoserine + Nicotinamide adenine dinucleotide phosphate <=> L-Aspartate 4-semialdehyde + H+ + Nicotinamide adenine dinucleotide phosphate - reduced  (cytosol)
   Genes: k79_70_156

6. Dihydrodipicolinate synthase (DHDPS)
   L-Aspartate 4-semialdehyde + Pyruvate => 2,3-Dihydrodipicolinate + 2 H2O + H+  (cytosol)
   Genes: k79_70_158 or k79_74_26 or k79_7_86

7. Dihydrodipicolinate reductase (NADPH) (DHDPRy), EC 1.3.1.26
   2,3-Dihydrodipicolinate + H+ + Nicotinamide adenine dinucleotide phosphate - reduced => Nicotinamide adenine dinucleotide phosphate + 2,3,4,5-Tetrahydrodipicolinate  (cytosol)
   Genes: k79_110_91 or k79_70_159

8. Tetrahydrodipicolinate succinylase (THDPS), EC 2.3.1.117
   H2O + Succinyl-CoA + 2,3,4,5-Tetrahydrodipicolinate => Coenzyme A + N-Succinyl-2-L-amino-6-oxoheptanedioate  (cytosol)
   Genes: k79_70_160

9. Succinyldiaminopimelate transaminase (SDPTA), EC 2.6.1.17
   2-Oxoglutarate + N-Succinyl-LL-2,6-diaminoheptanedioate <=> L-Glutamate + N-Succinyl-2-L-amino-6-oxoheptanedioate  (cytosol)
   Genes: k79_101_17 or k79_41_2 or k79_53_16

10. Phospho-L-threonine phosphatase (periplasmic) (PTHRpp), EC 3.1.3
   H2O + L-Threonine O-3-phosphate => Phosphate + L-Threonine  (periplasm)
   Genes: k79_96_3

11. Succinyl-diaminopimelate desuccinylase (SDPDS), EC 3.5.1.18
   H2O + N-Succinyl-LL-2,6-diaminoheptanedioate => LL-2,6-Diaminoheptanedioate + Succinate  (cytosol)

12. Diaminopimelate epimerase (DAPE), EC 5.1.1.7
   LL-2,6-Diaminoheptanedioate <=> Meso-2,6-Diaminoheptanedioate  (cytosol)
   Genes: k79_4_14

13. Diaminopimelate decarboxylase (DAPDC), EC 4.1.1.20
   Meso-2,6-Diaminoheptanedioate + H+ => CO2 + L-Lysine  (cytosol)
   Genes: k79_70_155

14. Lysine decarboxylase (LYSDC), EC 4.1.1.18
   H+ + L-Lysine => 1,5-Diaminopentane + CO2  (cytosol)
   Genes: k79_106_49

15. Threonine aldolase (THRA), EC 4.1.2.48, 4.1.2.5
   L-Threonine => Acetaldehyde + Glycine  (cytosol)
   Genes: k79_117_34 or k79_38_13 or k79_62_94

16. L-allo-Threonine Aldolase (THRA2)
   L-Allo-threonine => Acetaldehyde + Glycine  (cytosol)
   Genes: k79_38_13 or k79_62_94

17. Homoserine kinase (HSK), EC 2.7.1.39
   ATP + L-Homoserine => ADP + H+ + O-Phospho-L-homoserine  (cytosol)

Genes: k79_131_40, k79_70_157, k79_7_88, k79_70_156, k79_7_87, k79_70_155, k79_4_14, k79_110_91, k79_70_159, k79_70_158, k79_74_26, k79_7_86, k79_106_49, k79_96_3, k79_101_17, k79_41_2, k79_53_16, k79_70_160, k79_117_34, k79_38_13, k79_62_94